De Novo Triacylglycerol Biosynthesis TG(18:4(6Z,9Z,12Z,15Z)/20:5(5Z,8Z,11Z,14Z,17Z)/24:1(15Z)) (SMP0076136, PW077152)

Organism: Bos taurus
Category: Metabolic

Summary:
A triglyceride (TG, triacylglycerol, TAG, or triacylglyceride) is an ester derived from glycerol and three fatty acids. Triglycerides are the main constituents of body fat in humans and other animals, as well as vegetable fat. They are also present in the blood to enable the bidirectional transference of adipose fat and blood glucose from the liver, and are a major component of human skin oils (Wikipedia). De novo biosynthesis of triglycerides is also known as the phosphatidic acid pathway, and it is mainly associated with the liver and adipose tissue. All membrane-localized enzymes are coloured dark green in the image. First, dihydroxyacetone phosphate (or glycerone phosphate) from glycolysis is used by the cytosolic enzyme glycerol-3-phosphate dehydrogenase [NAD(+)] to synthesize sn-glycerol 3-phosphate. Second, the mitochondrial outer membrane enzyme glycerol-3-phosphate acyltransferase esterifies an acyl-group to the sn-1 position of sn-glycerol 3-phosphate to form 1-acyl-sn-glycerol 3-phosphate (lysophosphatidic acid or LPA). The next three steps are localized to the endoplasmic reticulum membrane. The enzyme 1-acyl-sn-glycerol-3-phosphate acyltransferase converts LPA into phosphatidic acid (1,2-diacyl-sn-glycerol 3-phosphate) by esterifying an acyl-group to the sn-2 position of the glycerol backbone. Next, magnesium-dependent phosphatidate phosphatase catalyzes the conversion of phosphatidic acid into diacylglycerol. Last, the enzyme diacylglycerol O-acyltransferase synthesizes triacylglycerol from diacylglycerol and a fatty acyl-CoA.

Steps:
1. NADH + Dihydroxyacetone phosphate + Hydrogen Ion => NAD + Glycerol 3-phosphate; catalysed by Glycerol-3-phosphate dehydrogenase [NAD(+)], cytoplasmic (GPD1)
2. Glycerol 3-phosphate + Stearidonoyl-CoA => Coenzyme A + LPA(18:4(6Z,9Z,12Z,15Z)/0:0); catalysed by Dihydroxyacetone phosphate acyltransferase (GNPAT)
3. Transport: LPA(18:4(6Z,9Z,12Z,15Z)/0:0) [Mitochondrial Outer Membrane] => LPA(18:4(6Z,9Z,12Z,15Z)/0:0) [Endoplasmic Reticulum Membrane]
4. Eicosapentaenoyl-CoA + LPA(18:4(6Z,9Z,12Z,15Z)/0:0) => Coenzyme A + PA(18:4(6Z,9Z,12Z,15Z)/20:5(5Z,8Z,11Z,14Z,17Z)); catalysed by 1-acyl-sn-glycerol-3-phosphate acyltransferase alpha (AGPAT1)
5. PA(18:4(6Z,9Z,12Z,15Z)/20:5(5Z,8Z,11Z,14Z,17Z)) + Water => DG(18:4(6Z,9Z,12Z,15Z)/20:5(5Z,8Z,11Z,14Z,17Z)/0:0) + Phosphate; catalysed by Lipin 1 (LPIN1)
6. Nervonoyl-CoA + DG(18:4(6Z,9Z,12Z,15Z)/20:5(5Z,8Z,11Z,14Z,17Z)/0:0) => Coenzyme A + TG(18:4(6Z,9Z,12Z,15Z)/20:5(5Z,8Z,11Z,14Z,17Z)/24:1(15Z)); catalysed by Diacylglycerol O-acyltransferase 1 (DGAT1)

Linked pathways:
Glycolysis via Dihydroxyacetone phosphate

Proteins:
Glycerol-3-phosphate dehydrogenase [NAD(+)], cytoplasmic (GPD1, Q5EA88); Dihydroxyacetone phosphate acyltransferase (GNPAT, A4IF87); Lipin 1 (LPIN1, E1BPE8); Diacylglycerol O-acyltransferase 1 (DGAT1, Q8MK44); 1-acyl-sn-glycerol-3-phosphate acyltransferase alpha (AGPAT1, Q95JH2)

Metabolites:
Coenzyme A; DG(18:4(6Z,9Z,12Z,15Z)/20:5(5Z,8Z,11Z,14Z,17Z)/0:0); Dihydroxyacetone phosphate; Eicosapentaenoyl-CoA; Glycerol 3-phosphate; Hydrogen Ion; LPA(18:4(6Z,9Z,12Z,15Z)/0:0); NAD; NADH; Nervonoyl-CoA; PA(18:4(6Z,9Z,12Z,15Z)/20:5(5Z,8Z,11Z,14Z,17Z)); Phosphate; Stearidonoyl-CoA; TG(18:4(6Z,9Z,12Z,15Z)/20:5(5Z,8Z,11Z,14Z,17Z)/24:1(15Z)); Water

References:
PMID 8944226